One subsystem of Path2Models BMID000000142482, a genome-scale metabolic model of Escherichia coli (strain UM146): 21 reactions and 38 genes.
The model assigns no subsystems; reactions are grouped by the KEGG pathway of their KEGG reaction, so a group may be only a fragment of its pathway. Arrows are two-way because the pipeline did not curate directions.

- H(+) + hydrogen peroxide + Iminoaspartate ⇌ dioxygen + L-aspartate(1-) in the intracellular. L-aspartate:oxygen oxidoreductase (EC 1.4.3.16), encoded by UM146_03845 or MetaCyc_GI9Z_769_MONOMER.
- H(+) + H(+) + Iminoaspartate + NADPH ⇌ L-aspartate(1-) + NADP(+) in the intracellular. L-aspartate:NADP+ oxidoreductase (deaminating) (EC 1.4.1.21), encoded by UM146_03845.
- H(+) + H(+) + NADH(2-) + Iminoaspartate ⇌ L-aspartate(1-) + NAD(+) in the intracellular. L-aspartate:NAD+ oxidoreductase (deaminating) (EC 1.4.1.21), encoded by UM146_03845.
- H(+) + diphosphate(3-) + AMP + NAD(+) ⇌ NH4(+) + ATP + deamido-NAD(2-) in the intracellular. deamido-NAD+:ammonia ligase (AMP-forming) (EC 6.3.1.5, 6.3.5.1), encoded by UM146_08450 or MetaCyc_GI9Z_1684_MONOMER.
- H2O + deamido-NAD(2-) ⇌ 2 H(+) + AMP + nicotinate beta-D-ribonucleotide in the intracellular. Deamino-NAD+ nucleotidohydrolase (EC 3.6.1.22, 3.6.1.9), encoded by UM146_16685.
- 2 H(+) + 5-phosphoribosyl diphosphate + quinolinate(2-) ⇌ diphosphate(3-) + CO(2) + nicotinate beta-D-ribonucleotide in the intracellular. Nicotinate-nucleotide:pyrophosphate phosphoribosyltransferase (carboxylating) (EC 2.4.2.19), encoded by UM146_23325 or MetaCyc_GI9Z_4657_MONOMER.
- nicotinate beta-D-ribonucleotide + H2O ⇌ beta-D-ribosylnicotinate + phosphate in the intracellular. Nicotinate D-ribonucleotide phosphohydrolase (EC 3.1.3.5), encoded by UM146_02835 or UM146_05360 or UM146_14960 or UM146_22620.
- H(+) + nicotinate + alpha-D-ribose 1-phosphate(2-) ⇌ beta-D-ribosylnicotinate + phosphate in the intracellular. Nicotinate D-ribonucleoside:orthophosphate ribosyltransferase (EC 2.4.2.1), encoded by UM146_22680.
- H(+) + nicotinate beta-D-ribonucleotide + ATP ⇌ diphosphate(3-) + deamido-NAD(2-) in the intracellular. ATP:nicotinamide-nucleotide adenylyltransferase (EC 2.7.7.1, 2.7.7.18), encoded by UM146_14320 or MetaCyc_GI9Z_2852_MONOMER.
- H2O + ATP + deamido-NAD(2-) + L-glutamine zwitterion ⇌ H(+) + diphosphate(3-) + AMP + NAD(+) + L-glutamate in the intracellular. Deamido-NAD+:L-glutamine amido-ligase (AMP-forming) (EC 6.3.1.5, 6.3.5.1), encoded by UM146_08450.
- H2O + NAD(+) ⇌ 2 H(+) + AMP + beta-nicotinamide D-ribonucleotide in the intracellular. NAD+ phosphohydrolase (EC 3.6.1.22, 3.6.1.9, 6.5.1.2), encoded by UM146_16685 or MetaCyc_GI9Z_3335_MONOMER.
- H(+) + ATP + beta-nicotinamide D-ribonucleotide ⇌ diphosphate(3-) + NAD(+) in the intracellular. ATP:nicotinamide-nucleotide adenylyltransferase (EC 2.7.7.1, 2.7.7.18), encoded by UM146_14320 or MetaCyc_GI9Z_4537_MONOMER.
- H(+) + NADP(+) + ADP ⇌ ATP + NAD(+) in the intracellular. ATP:NAD+ 2'-phosphotransferase (EC 2.7.1.23), encoded by UM146_03640 or UM146_09150 or UM146_09155 or UM146_20075 or MetaCyc_GI9Z_724_MONOMER.
- NADPH + NAD(+) ⇌ NADH(2-) + NADP(+) in the intracellular. NADPH:NAD+ oxidoreductase (EC 1.6.1.1, 1.6.1.2), encoded by UM146_20075 or UM146_09150 or UM146_09155 or UM146_03640 or MetaCyc_GI9Z_4006_MONOMER or MetaCyc_GI9Z_1822_MONOMER or MetaCyc_GI9Z_1823_MONOMER.
- H2O + NADP(+) ⇌ NAD(+) + phosphate in the intracellular. NADP+ 2'-phosphohydrolase (EC 3.1.3.-), no gene assigned.
- H(+) + nicotinate + 5-phosphoribosyl diphosphate ⇌ diphosphate(3-) + nicotinate beta-D-ribonucleotide in the intracellular. Nicotinate D-ribonucleotide:diphosphate phosphoribosyltransferase (EC 2.4.2.11), encoded by UM146_12890 or MetaCyc_GI9Z_2560_MONOMER.
- H2O + beta-nicotinamide D-ribonucleotide ⇌ beta-nicotinamide D-riboside + phosphate in the intracellular. Nicotinamide ribonucleotide phosphohydrolase (EC 3.1.3.5), encoded by UM146_02835 or UM146_05360 or UM146_14960 or UM146_22620 or MetaCyc_GI9Z_3981_MONOMER or MetaCyc_GI9Z_3982_MONOMER or MetaCyc_GI9Z_3983_MONOMER or MetaCyc_GI9Z_564_MONOMER or MetaCyc_GI9Z_2981_MONOMER or MetaCyc_GI9Z_4519_MONOMER.
- H(+) + nicotinamide + alpha-D-ribose 1-phosphate(2-) ⇌ beta-nicotinamide D-riboside + phosphate in the intracellular. N-Ribosylnicotinamide:orthophosphate ribosyltransferase (EC 2.4.2.1), encoded by UM146_22680.
- H(+) + beta-nicotinamide D-ribonucleotide + ADP ⇌ beta-nicotinamide D-riboside + ATP in the intracellular. ATP:N-ribosylnicotinamide 5'-phosphotransferase (EC 2.7.1.22), no gene assigned.
- H2O + nicotinamide ⇌ NH4(+) + nicotinate in the intracellular. Nicotinamide amidohydrolase (EC 3.5.1.19), encoded by UM146_08305 or MetaCyc_GI9Z_2865_MONOMER or MetaCyc_GI9Z_4231_MONOMER or MetaCyc_GI9Z_1657_MONOMER.
- Iminoaspartate + glycerone phosphate ⇌ 2 H2O + quinolinate(2-) + phosphate in the intracellular. glycerone phosphate:iminosuccinate alkyltransferase (cyclizing) (EC 2.5.1.72), encoded by UM146_13905 or MetaCyc_GI9Z_2762_MONOMER.

Genes: UM146_16685, UM146_03845, MetaCyc_GI9Z_769_MONOMER, UM146_13905, MetaCyc_GI9Z_2762_MONOMER, UM146_23325, MetaCyc_GI9Z_4657_MONOMER, UM146_02835, UM146_05360, UM146_14960, UM146_22620, UM146_22680, UM146_14320, MetaCyc_GI9Z_2852_MONOMER, UM146_08450, MetaCyc_GI9Z_1684_MONOMER, UM146_12890, MetaCyc_GI9Z_2560_MONOMER, UM146_08305, MetaCyc_GI9Z_2865_MONOMER, MetaCyc_GI9Z_4231_MONOMER, MetaCyc_GI9Z_1657_MONOMER, MetaCyc_GI9Z_3335_MONOMER, MetaCyc_GI9Z_4537_MONOMER, MetaCyc_GI9Z_3981_MONOMER, MetaCyc_GI9Z_3982_MONOMER, MetaCyc_GI9Z_3983_MONOMER, MetaCyc_GI9Z_564_MONOMER, MetaCyc_GI9Z_2981_MONOMER, MetaCyc_GI9Z_4519_MONOMER, UM146_03640, UM146_09150, UM146_09155, UM146_20075, MetaCyc_GI9Z_724_MONOMER, MetaCyc_GI9Z_4006_MONOMER, MetaCyc_GI9Z_1822_MONOMER, MetaCyc_GI9Z_1823_MONOMER

Subsystem: Nicotinate and nicotinamide metabolism